A KEGG organism pathway
Organism: Yersinia pestis PBM19 (Prokaryotes > Bacteria > Enterobacteria > Yersinia)
The steps and any description are KEGG's general ones. This genome's genes are matched to them by orthology.

[Interactions and regulation (reference wiring, genes placed by orthology)]
* CH59_429 [ompF] activates beta-Lactam antibiotics.
* beta-Lactam antibiotics inhibits CH59_2237 [mrcA], mrdA, ftsI and the complex of CH59_2565 [acrB]/CH59_2933 [acrB]/CH59_862 [acrB] + acrA/CH59_2564 [acrA] + CH59_1201 [tolC]/CH59_2566 [oprM].
* beta-Lactam antibiotics indirectly activates ampG and oppA3 group (oppA3, mppA, oppB, oppC, CH59_3935 [oppD], CH59_3934 [oppF]).
* oppA3 group indirectly activates nagZ.
* ampG indirectly activates nagZ.
* ompC activates beta-Lactam antibiotics.

[Genes]
* CH59_429: gram-negative porin family protein [K09476]
* ompC (CH59_621): outer membrane protein C [K09475]
* ampG (CH59_2897): protein AmpG [K08218]
* nagZ (CH59_221): beta-hexosaminidase [K01207; EC 3.2.1.52]
* oppA3 (CH59_3938): periplasmic oligopeptide-binding protein [K15580]
* mppA (CH59_4170): periplasmic murein peptide-binding protein [K15580]
* oppB (CH59_3937): oligopeptide transport system permease protein oppB [K15581]
* oppC (CH59_3936): oligopeptide transport system permease protein oppC [K15582]
* CH59_3935: hypothetical protein [K15583]
* CH59_3934: hypothetical protein [K10823]
* CH59_2564: efflux transporter, RND family, MFP subunit [K03585]
* acrA (CH59_2934): acriflavine resistance protein A [K03585]
* CH59_2565: RND transporter, hydrophobe/amphiphile efflux-1 family protein [K18138]
* CH59_2933: RND transporter, hydrophobe/amphiphile efflux-1 family protein [K18138]
* CH59_862: RND transporter, hydrophobe/amphiphile efflux-1 family protein [K18138]
* CH59_2566: efflux transporter, outer membrane factor (OMF) lipo, NodT family protein [K18139]
* CH59_1201: type I secretion outer membrane, TolC family protein [K12340]
* CH59_2237: penicillin-binding, 1A family protein [K05366; EC 2.4.99.28, 3.4.16.4]
* mrdA (CH59_3477): penicillin-binding protein 2 [K05515; EC 3.4.16.4]
* ftsI (CH59_1315): peptidoglycan synthase ftsI [K03587; EC 3.4.16.4]

This pathway is beta-Lactam resistance - Yersinia pestis PBM19.
KEGG pathway ypw01501
Class: Human Diseases > Drug resistance: antimicrobial

The beta-lactam antibiotics are the most widely used group of antibiotics, which exert their effect by interfering with the structural crosslinking of peptidoglycans in bacterial cell walls. Over the past decades, a rapid increase in the number of beta-lactam-resistant clinical isolates is observed. Bacterial resistance to beta-lactam antibiotics can be achieved by any of the following strategies: producing inactivating enzymes called beta-lactamases, altering the beta-lactam targets of penicillin-binding proteins (PBPs), reducing transport of beta-lactams into the periplasmic space via changes in porins, and using the mechanisms for exclusion of beta-lactams by way of efflux pumps. Resistance may result from intrinsic properties of organisms, through gene mutations, and through plasmid- and transposon-specified genes.
